908937.28 (emmamglass/ProbioticsAndWomensHealth): Fructose and mannose metabolism
Organism: Prevotella dentalis DSM 3688
15 reactions and 25 genes.
The model file names no subsystems; reactions are grouped by the subsystem or pathway that their identifiers have in BiGG, VMH, KEGG or MetaCyc, so a group may be only a fragment of its pathway.
The model names genes by KEGG entries, such as pet:PEIBARAKI_6548. These are probably homologs, not this organism's own genes.

- D-Mannose1-phosphate + GTP → PPi + GDP-mannose in the cytosol. Mannose-1-Phosphate Guanylyltransferase (EC 2.7.7.13), encoded by pet:PEIBARAKI_6548 or bbw:BDW_10800 or ful:C4N20_04100 or pdt:Prede_1661 or pdt:Prede_1217 or pdt:Prede_1722.
- GDP-mannose → H2O + GDP-4-dehydro-D-rhamnose in the cytosol. GDP-D-mannose 4,6-dehydratase (EC 4.2.1.47), encoded by pdt:Prede_2125.
- GDP-4-dehydro-D-rhamnose + NADPH + H+ ⇌ GDP-L-fucose + NADP in the cytosol. GDP-L-fucose synthase (EC 1.1.1.271), encoded by pdt:Prede_2124.
- D-Mannose1-phosphate ⇌ D-mannose-6-phosphate in the cytosol. D-Mannose 6-phosphate 1,6-phosphomutase (EC 5.4.2.8), encoded by pdt:Prede_0474.
- D-mannose-6-phosphate ⇌ 6-O-phosphonato-beta-D-fructofuranose in the cytosol. D-mannose-6-phosphate aldose-ketose-isomerase (EC 5.3.1.8), encoded by bbw:BDW_10800 or pdt:Prede_1660 or nab:B1sIIB91_02610.
- PPi + 6-O-phosphonato-beta-D-fructofuranose ⇌ 1,6-di-O-phosphonato-beta-D-fructofuranose + Phosphate + H+ in the cytosol. Diphosphate:Beta-D-Fructose-6-Phosphate 1-Phosphotransferase (EC 2.7.1.90), encoded by pdt:Prede_1880.
- ATP + D-Fructose ⇌ ADP + H+ + 6-O-phosphonato-beta-D-fructofuranose in the cytosol. ATP:D-fructose 6-phosphotransferase (EC 2.7.1.1, 2.7.1.4), encoded by pdt:Prede_1504 or pdt:Prede_0044.
- ALPHA-D-GLUCOSE ⇌ D-Fructose in the cytosol. alpha-D-Glucose aldose-ketose-isomerase (EC 5.3.1.5), encoded by pdt:Prede_1775.
- Levan + H2O ⇌ D-Fructose in the cytosol. beta-D-Fructan fructohydrolase (EC 3.2.1.80), encoded by pdt:Prede_0046 or marf:CJ739_2575 or pdt:Prede_0047.
- D-Allose 6-phosphate ⇌ Allulose 6-phosphate in the cytosol. D-Allose-6-Phosphate Aldose-Ketose-Isomerase (EC 5.3.1.-), encoded by pdt:Prede_1739.
- D-fructose-1-phosphate ⇌ D-Glyceraldehyde + Glycerone-phosphate in the cytosol. D-Fructose 1-phosphate D-glyceraldehyde-3-phosphate-lyase (EC 4.1.2.13), encoded by pdt:Prede_0276 or msd:MYSTI_03261.
- L-Rhamnulose 1-phosphate ⇌ L-Lactaldehyde + Glycerone-phosphate in the cytosol. L-Rhamnulose-1-phosphate lactaldehyde-lyase (EC 4.1.2.19), encoded by pdt:Prede_0964.
- alpha-L-Rhamnose ⇌ L-Rhamnulose in the cytosol. L-Rhamnose ketol-isomerase (EC 5.3.1.14), encoded by pdt:Prede_0971.
- L-Rhamnulose + ATP ⇌ L-Rhamnulose 1-phosphate + ADP + H+ in the cytosol. ATP:L-rhamnulose 1-phosphotransferase (EC 2.7.1.5), encoded by pdt:Prede_0972.
- L-Fucose + ATP ⇌ L-Fucose 1-phosphate + ADP + H+ in the cytosol. ATP:6-deoxy-L-galactose 1-phosphotransferase (EC 2.7.1.52), encoded by sus:Acid_0569.

Genes: pet:PEIBARAKI_6548, bbw:BDW_10800, ful:C4N20_04100, pdt:Prede_1661, pdt:Prede_1217, pdt:Prede_1722, pdt:Prede_1660, nab:B1sIIB91_02610, pdt:Prede_0474, pdt:Prede_1880, pdt:Prede_1775, pdt:Prede_0046, marf:CJ739_2575, pdt:Prede_0047, pdt:Prede_0972, pdt:Prede_1504, pdt:Prede_0044, pdt:Prede_2124, pdt:Prede_1739, pdt:Prede_0964, pdt:Prede_0276, msd:MYSTI_03261, pdt:Prede_0971, pdt:Prede_2125, sus:Acid_0569